One subsystem of L_lactis_3A (DriesClose/Validation-PaRMMoSaHN), a genome-scale metabolic model of an organism or community that the file does not name: 20 reactions and 3 genes.

- CoA + 3-Oxoadipyl-CoA -> Acetyl-CoA + Succinyl-CoA in the cytosol. Succinyl-CoA:acetyl-CoA C-acyltransferase (EC 2.3.1.9, 2.3.1.16), encoded by EABAIN_08110 or EABAIN_09725. KEGG R00829; MetaNetX MNXR94967.
- Acetyl-CoA + Propionyl-CoA <-> CoA + 2-Methylacetoacetyl-CoA in the cytosol. acetyl-CoA:propanoyl-CoA 2-C-acetyltransferase (EC 2.3.1.9, 2.3.1.16), encoded by EABAIN_08110 or EABAIN_09725. KEGG R00927; MetaNetX MNXR95195.
- Acetyl-CoA + Butyryl-CoA <-> CoA + 3-Oxohexanoyl-CoA in the cytosol. butanoyl-CoA:acetyl-CoA C-butanoyltransferase (EC 2.3.1.9, 2.3.1.16), encoded by EABAIN_08110 or EABAIN_09725. KEGG R01177; MetaNetX MNXR95196.
- Acetyl-CoA + Octanoyl-CoA <-> CoA + 3-Oxodecanoyl-CoA in the cytosol. Octanoyl-CoA:acetyl-CoA C-acyltransferase (EC 2.3.1.9, 2.3.1.16), encoded by EABAIN_08110 or EABAIN_09725. KEGG R03778; MetaNetX MNXR95198.
- Acetyl-CoA + Myristoyl-CoA <-> CoA + 3-Oxopalmitoyl-CoA in the cytosol. myristoyl-CoA:acetylCoA C-myristoyltransferase (EC 2.3.1.9, 2.3.1.16), encoded by EABAIN_08110 or EABAIN_09725. KEGG R03991; MetaNetX MNXR95203.
- Acetyl-CoA + Decanoyl-CoA <-> CoA + 3-Oxododecanoyl-CoA in the cytosol. Decanoyl-CoA:acetyl-CoA C-acyltransferase (EC 2.3.1.9, 2.3.1.16), encoded by EABAIN_08110 or EABAIN_09725. KEGG R04742; MetaNetX MNXR95200.
- Acetyl-CoA + Hexanoyl-CoA <-> CoA + 3-Oxooctanoyl-CoA in the cytosol. Hexanoyl-CoA:acetyl-CoA C-acyltransferase (EC 2.3.1.9, 2.3.1.16), encoded by EABAIN_08110 or EABAIN_09725. KEGG R04747; MetaNetX MNXR109092.
- CoA + Benzoyl acetyl-CoA <-> H+ + Acetyl-CoA + Benzoyl-CoA in the cytosol. rxn03796 (EC 2.3.1.9, 2.3.1.16), encoded by EABAIN_08110 or EABAIN_09725. KEGG R05506; MetaNetX MNXR109642.
- Acetyl-CoA + Acyl-CoA <-> CoA + 3-Oxoacyl-CoA in the cytosol. Acyl-CoA:acetyl-CoA C-acyltransferase (EC 2.3.1.9, 2.3.1.16), encoded by EABAIN_08110 or EABAIN_09725. KEGG R00391; MetaNetX MNXR100928.
- Acetyl-CoA + Lauroyl-CoA <-> CoA + 3-Oxotetradecanoyl-CoA in the cytosol. Lauroyl-CoA:acetyl-CoA C-acyltransferase (EC 2.3.1.9, 2.3.1.16), encoded by EABAIN_08110 or EABAIN_09725. KEGG R03858; MetaNetX MNXR95201.
- Acetyl-CoA + OPC6-CoA <-> CoA + 3-Oxo-OPC8-CoA in the cytosol. rxn07681 (EC 2.3.1.9, 2.3.1.16), encoded by EABAIN_08110 or EABAIN_09725. KEGG R07891; MetaNetX MNXR111474.
- Acetyl-CoA + OPC4-CoA <-> CoA + 3-Oxo-OPC6-CoA in the cytosol. rxn07685 (EC 2.3.1.9, 2.3.1.16), encoded by EABAIN_08110 or EABAIN_09725. KEGG R07895; MetaNetX MNXR111478.
- Acetyl-CoA + (+)-7-Isojasmonic acid CoA <-> CoA + 3-Oxo-OPC4-CoA in the cytosol. rxn07689 (EC 2.3.1.9, 2.3.1.16), encoded by EABAIN_08110 or EABAIN_09725. KEGG R07899; MetaNetX MNXR111482.
- Acetyl-CoA + (4Z,7Z,10Z,13Z,16Z,19Z)-Docosahexaenoyl-CoA <-> CoA + (6Z,9Z,12Z,15Z,18Z,21Z)-3-Oxotetracosahexa-6,9,12,15,18,21-enoyl-CoA in the cytosol. rxn07727 (EC 2.3.1.9, 2.3.1.16), encoded by EABAIN_08110 or EABAIN_09725. KEGG R07937; MetaNetX MNXR111520.
- Acetyl-CoA + (4Z,7Z,10Z,13Z,16Z)-Docosapentaenoyl-CoA <-> CoA + (6Z,9Z,12Z,15Z,18Z)-3-Oxotetracosapenta-6,9,12,15,18-enoyl-CoA in the cytosol. rxn07743 (EC 2.3.1.9, 2.3.1.16), encoded by EABAIN_08110 or EABAIN_09725. KEGG R07953; MetaNetX MNXR111536.
- CoA + 7-Methyl-3-oxo-6-octenoyl-CoA <-> Acetyl-CoA + 5-Methylhex-4-enoyl-CoA in the cytosol. 7-methyl-3-oxo-6-octenoyl-CoA:acetyl-CoA C-acyltransferase (EC 2.3.1.9, 2.3.1.16), encoded by EABAIN_08110 or EABAIN_09725. KEGG R08091; MetaNetX MNXR111670.
- CoA + 5-Methyl-3-oxo-4-hexenoyl-CoA <-> H+ + Acetyl-CoA + Dimethylacryloyl-CoA in the cytosol. 3-methylcrotonyl-CoA:acetyl-CoA C-acyltransferase (EC 2.3.1.9, 2.3.1.16), encoded by EABAIN_08110 or EABAIN_09725. KEGG R08095; MetaNetX MNXR111674.
- CoA + 3alpha,7alpha-Dihydroxy-5beta-24-oxocholestanoyl-CoA -> Propionyl-CoA + Chenodeoxyglycocholoyl-CoA in the cytosol. acetyl-CoA C-acyltransferase, putative / 3-ketoacyl-CoA thiolase, putative (EC 2.3.1.9, 2.3.1.16), encoded by EABAIN_08110 or EABAIN_09725.
- CoA + 3-Oxostearoyl-CoA -> H+ + Acetyl-CoA + Palmitoyl-CoA in the cytosol. 3-ketoacyl-CoA thiolase (EC 2.3.1.9, 2.3.1.16), encoded by EABAIN_08110 or EABAIN_09725.
- NAD + (2R)-3-hydroxy-2-methylpropanoate <-> H+ + NADH + (2S)-2-methyl-3-oxopropanoate in the cytosol. 3-Hydroxy-2-methylpropanoate:NAD+ oxidoreductase (EC 1.1.1.31), encoded by EABAIN_12165.

Genes: EABAIN_08110, EABAIN_09725, EABAIN_12165

Subsystem: androstenedione degradation II (anaerobic)